AGORA2 Streptococcus mutans 14D: Fructose and mannose metabolism
Organism: Streptococcus mutans 14D
14 reactions and 23 genes.

reaction | equation | compartment | EC | gene rule | PMID
FBP26: Fructose-2, 6-Bisphosphate 2-Phosphatase | beta-D-fructofuranose 2,6-bisphosphate(4-) + H2O => D-Fructose 6-phosphate + phosphate | cytosol | 3.1.3.46 | SMU92_RS01615 | -
M1PD: mannitol-1-phosphate 5-dehydrogenase | D-Mannitol 1-phosphate + NAD+ <=> D-Fructose 6-phosphate + H+ + NADH | cytosol | 1.1.1.17 | (WP_002277629.1 or SMU92_RS09300) or (SMU92_RS09300 or WP_002277629.1) | -
MAN6PI: Mannose-6-Phosphate Isomerase | D-Mannose 6-phosphate <=> D-Fructose 6-phosphate | cytosol | 5.3.1.8 | WP_002270695.1 or SMU92_RS04090 | -
SBTPD: sorbitol-6-phosphate dehydrogenase | NAD+ + D-Sorbitol 6-phosphate <=> D-Fructose 6-phosphate + H+ + NADH | cytosol | 1.1.1.140 | (SMU92_RS00795 or I6L88_RS07475 [WP_002265311.1]) or (I6L88_RS07475 [WP_002265311.1] or SMU92_RS00795) | -
FK: Fucokinase | ATP + L-fucose => ADP + L-Fucose 1-phosphate + H+ | cytosol | 2.7.1.52 | pfkB [WP_002262019.1] or SMU92_RS03570 or pfkB [WP_002263695.1] or SMU92_RS06315 | -
HEX4: Hexokinase (D-Mannose:ATP) | ATP + D-Mannose => ADP + H+ + D-Mannose 6-phosphate | cytosol | 2.7.1.1, 2.7.1.7 | - | -
MANA4: Alpha-galactosidase (EC 3.2.1.22) | H2O + mannotriose (beta-1,4) <=> D-Galactose + Melibiose | cytosol | 3.2.1.22 | SMU92_RS01245 or WP_002277861.1 | -
SBTD_D2: D-Sorbitol Dehydrogenase (D-Fructose Producing) | NAD+ + D-glucitol => D-Fructose + H+ + NADH | cytosol | 1.1.1.14, 1.1.1.15 | - | -
HEX7: Hexokinase (D-Fructose:ATP) | ATP + D-Fructose => ADP + D-Fructose 6-phosphate + H+ | cytosol | 2.7.1.1, 2.7.1.4 | SMU92_RS04095 or WP_002268412.1 | -
KHK: Ketohexokinase | ATP + D-Fructose => ADP + D-Fructose 1-phosphate + H+ | cytosol | 2.7.1.3 | SMU92_RS09050 | -
FBA2: D-Fructose 1-Phosphate D-Glyceraldehyde-3-Phosphate-Lyase | D-Fructose 1-phosphate <=> Dihydroxyacetone phosphate + D-Glyceraldehyde | cytosol | 4.1.2.13 | SMU92_RS03810 or SMU92_RS07460 | -
TRIOK: Triokinase | ATP + D-Glyceraldehyde => ADP + Glyceraldehyde 3-phosphate + H+ | cytosol | 2.7.1.28 | SMU92_RS03400 or WP_002277706.1 | -
XYLI2: xylose isomerase | D-glucose <=> D-Fructose | cytosol | 5.3.1.5 | WP_002278080.1 or SMU92_RS00790 | -
SCALDOR: salicylaldehyde:NAD+ oxidoreductase | H2O + NAD+ + Salicylaldehyde <=> 2 H+ + NADH + Salicylic acid, o-Hydroxybenzoic acid | cytosol | - | WP_002264294.1 or SMU92_RS05690 | -